Folate biosynthesis - Corynebacterium glutamicum B253
KEGG pathway cgx00790
Organism: Corynebacterium glutamicum B253 (Prokaryotes > Bacteria > Actinomycetota > Corynebacterium)
Genes are placed on KEGG's reference pathway by orthology. The organism may not use every step.
Class: Metabolism > Metabolism of cofactors and vitamins

Tetrahydrofolate biosynthesis, GTP => THF (module M00126, complete in this genome)
1) GTP => Formamidopyrimidine nucleoside triphosphate. GTP + H2O <=> Formamidopyrimidine nucleoside triphosphate (R00428, EC 3.5.4.16). Catalysed by GTP cyclohydrolase IA: SB89_12700.
2) Formamidopyrimidine nucleoside triphosphate => 2,5-Diaminopyrimidine nucleoside triphosphate. Formamidopyrimidine nucleoside triphosphate + H2O <=> 2,5-Diaminopyrimidine nucleoside triphosphate + Formate (R05046, EC 3.5.4.16). Catalysed by GTP cyclohydrolase IA: SB89_12700.
3) 2,5-Diaminopyrimidine nucleoside triphosphate <=> 2,5-Diamino-6-(5'-triphosphoryl-3',4'-trihydroxy-2'-oxopentyl)-amino-4-oxopyrimidine (R05048, EC 3.5.4.16). Catalysed by GTP cyclohydrolase IA: SB89_12700.
4) 2,5-Diamino-6-(5'-triphosphoryl-3',4'-trihydroxy-2'-oxopentyl)-amino-4-oxopyrimidine => 7,8-Dihydroneopterin 3'-triphosphate. 7,8-Dihydroneopterin 3'-triphosphate + H2O <=> 2,5-Diamino-6-(5'-triphosphoryl-3',4'-trihydroxy-2'-oxopentyl)-amino-4-oxopyrimidine (R04639, EC 3.5.4.16). Catalysed by GTP cyclohydrolase IA: SB89_12700.
5) 7,8-Dihydroneopterin 3'-triphosphate => Dihydroneopterin phosphate. Reaction R04638. No gene is listed for this step.
6) Dihydroneopterin phosphate => 7,8-Dihydroneopterin. Reaction R04621. No gene is listed for this step.
- Alternative to steps 5-6: 7,8-Dihydroneopterin 3'-triphosphate => 7,8-Dihydroneopterin. 7,8-Dihydroneopterin 3'-triphosphate + 3 H2O <=> 7,8-Dihydroneopterin + 3 Orthophosphate (R04620, EC 3.1.3.1). Catalysed by alkaline phosphatase D: SB89_10470.
7) 7,8-Dihydroneopterin => 6-(Hydroxymethyl)-7,8-dihydropterin. 7,8-Dihydroneopterin <=> Glycolaldehyde + 6-(Hydroxymethyl)-7,8-dihydropterin (R03504, EC 4.1.2.25). Catalysed by 7,8-dihydroneopterin aldolase/epimerase/oxygenase: SB89_12690.
8) 6-(Hydroxymethyl)-7,8-dihydropterin => 6-Hydroxymethyl-7,8-dihydropterin diphosphate. ATP + 6-(Hydroxymethyl)-7,8-dihydropterin <=> AMP + 6-Hydroxymethyl-7,8-dihydropterin diphosphate (R03503, EC 2.7.6.3). Catalysed by 2-amino-4-hydroxy-6-hydroxymethyldihydropteridine diphosphokinase: SB89_12685.
9) From the product of step 7: 6-(Hydroxymethyl)-7,8-dihydropterin => Dihydropteroate. 6-(Hydroxymethyl)-7,8-dihydropterin + 4-Aminobenzoate <=> Dihydropteroate + H2O (R03066, EC 2.5.1.15). Catalysed by dihydropteroate synthase: SB89_05785, SB89_12695.
10) From the product of step 8: 6-Hydroxymethyl-7,8-dihydropterin diphosphate => Dihydropteroate. 6-Hydroxymethyl-7,8-dihydropterin diphosphate + 4-Aminobenzoate <=> Diphosphate + Dihydropteroate (R03067, EC 2.5.1.15). Catalysed by dihydropteroate synthase: SB89_05785, SB89_12695.
11) Dihydropteroate => Dihydrofolate. ATP + Dihydropteroate + L-Glutamate <=> ADP + Orthophosphate + Dihydrofolate (R02237, EC 6.3.2.12, 6.3.2.17). Catalysed by dihydrofolate synthase / folylpolyglutamate synthase: SB89_11025.
12) Dihydrofolate <=> Tetrahydrofolate. Tetrahydrofolate + NAD+ <=> Dihydrofolate + NADH + H+ (R00936, EC 1.5.1.3). Catalysed by dihydrofolate reductase: SB89_04470. Alternatively: Tetrahydrofolate + NADP+ <=> Dihydrofolate + NADPH + H+ (R00939, EC 1.5.1.3). Catalysed by dihydrofolate reductase: SB89_04470.

Molybdenum cofactor biosynthesis, GTP => molybdenum cofactor (module M00880, partly present)
1) GTP => (8S)-3',8-Cyclo-7,8-dihydroguanosine 5'-triphosphate. GTP + S-Adenosyl-L-methionine + Reduced acceptor <=> (8S)-3',8-Cyclo-7,8-dihydroguanosine 5'-triphosphate + 5'-Deoxyadenosine + L-Methionine + Acceptor (R09394, EC 4.1.99.22). Catalysed by GTP 3',8-cyclase: SB89_06230.
2) (8S)-3',8-Cyclo-7,8-dihydroguanosine 5'-triphosphate => Precursor Z. (8S)-3',8-Cyclo-7,8-dihydroguanosine 5'-triphosphate + H2O <=> Precursor Z + Diphosphate (R11372, EC 4.6.1.17). Catalysed by cyclic pyranopterin monophosphate synthase: SB89_01135.
3) Precursor Z => Molybdopterin. Precursor Z + 2 Thiocarboxy-[sulfur-carrier protein] <=> Molybdopterin + 2 Sulfur-carrier protein (R09395, EC 2.8.1.12). Catalysed by molybdopterin synthase catalytic subunit: SB89_01125.
4) Molybdopterin => Adenylated molybdopterin. Reaction R09726. No gene is listed for this step.
5) Adenylated molybdopterin => Molybdoenzyme molybdenum cofactor. Adenylated molybdopterin + Molybdate <=> Molybdoenzyme molybdenum cofactor + AMP + H2O (R09735, EC 2.10.1.1). Catalysed by molybdopterin molybdotransferase: SB89_01140, SB89_04665, SB89_06225.

Further reactions
- GTP => 2,5-Diamino-6-(5-phospho-D-ribosylamino)pyrimidin-4(3H)-one. GTP + 4 H2O <=> Formate + 2,5-Diamino-6-(5-phospho-D-ribosylamino)pyrimidin-4(3H)-one + 2 Orthophosphate (R00425, EC 3.5.4.25). Catalysed by 3,4-dihydroxy 2-butanone 4-phosphate synthase / GTP cyclohydrolase II: SB89_08180.
- 7,8-Dihydroneopterin => 7,8-Dihydroxanthopterin. 7,8-Dihydroneopterin + Oxygen <=> 7,8-Dihydroxanthopterin + Formate + Glycolaldehyde (R11037, EC 1.13.11.81). Catalysed by 7,8-dihydroneopterin aldolase/epimerase/oxygenase: SB89_12690.
- 7,8-Dihydroneopterin <=> 7,8-Dihydromonapterin (R11073, EC 5.1.99.8). Catalysed by 7,8-dihydroneopterin aldolase/epimerase/oxygenase: SB89_12690.
- Dihydrofolate <=> Folate. Dihydrofolate + NAD+ <=> Folate + NADH + H+ (R02235, EC 1.5.1.3). Catalysed by dihydrofolate reductase: SB89_04470.
- Folate => Tetrahydrofolate. Tetrahydrofolate + 2 NAD+ <=> Folate + 2 NADH + 2 H+ (R00937, EC 1.5.1.3). Catalysed by dihydrofolate reductase: SB89_04470.
- Tetrahydrofolate <=> THF-L-glutamate. ATP + Tetrahydrofolate + L-Glutamate <=> ADP + Orthophosphate + THF-L-glutamate (R00942, EC 6.3.2.17). Catalysed by dihydrofolate synthase / folylpolyglutamate synthase: SB89_11025.
- Folate => Tetrahydrofolate. Tetrahydrofolate + 2 NADP+ <=> Folate + 2 NADPH + 2 H+ (R00940, EC 1.5.1.3). Catalysed by dihydrofolate reductase: SB89_04470.
- Dihydrofolate <=> Folate. Dihydrofolate + NADP+ <=> Folate + NADPH + H+ (R02236, EC 1.5.1.3). Catalysed by dihydrofolate reductase: SB89_04470.
- 4a-Hydroxytetrahydrobiopterin => Dihydrobiopterin. 4a-Hydroxytetrahydrobiopterin <=> Dihydrobiopterin + H2O (R04734, EC 4.2.1.96). Catalysed by 4a-hydroxytetrahydrobiopterin dehydratase: SB89_02545.
- 7,8-Dihydrobiopterin => Tetrahydrobiopterin. Tetrahydrobiopterin + NADP+ <=> 7,8-Dihydrobiopterin + NADPH + H+ (R11765, EC 1.5.1.3). Catalysed by dihydrofolate reductase: SB89_04470.
- Chorismate => 4-Amino-4-deoxychorismate. Chorismate + L-Glutamine <=> 4-Amino-4-deoxychorismate + L-Glutamate (R01716, EC 2.6.1.85). Catalysed by para-aminobenzoate synthetase: SB89_05220.
- 4-Amino-4-deoxychorismate => 4-Aminobenzoate. 4-Amino-4-deoxychorismate <=> 4-Aminobenzoate + Pyruvate (R05553, EC 4.1.3.38). Catalysed by 4-amino-4-deoxychorismate lyase: SB89_12135.
- THF-polyglutamate <=> THF-polyglutamate. ATP + THF-polyglutamate(n) + L-Glutamate <=> ADP + Orthophosphate + THF-polyglutamate(n+1) (R04241, EC 6.3.2.17). Catalysed by dihydrofolate synthase / folylpolyglutamate synthase: SB89_11025.

Compounds on the reference map, across all species
GTP; Tetrahydrofolate; 5-Phospho-alpha-D-ribose 1-diphosphate; 4-Hydroxybenzoate; Chorismate; Glycolaldehyde; Dihydrobiopterin; Tetrahydrobiopterin; Dihydrofolate; Folate; 4-Aminobenzoate; Sepiapterin; Dihydropteroate; 5,6,7,8-Tetrahydromethanopterin; 6-(Hydroxymethyl)-7,8-dihydropterin; 2,5-Diamino-6-(5-phospho-D-ribosylamino)pyrimidin-4(3H)-one; Pyrimidodiazepine; 7,8-Dihydrobiopterin; THF-polyglutamate; 6-Pyruvoyltetrahydropterin; 6-Lactoyl-5,6,7,8-tetrahydropterin; 6-Hydroxymethyl-7,8-dihydropterin diphosphate; 7,8-Dihydroneopterin; 7,8-Dihydroneopterin 3'-triphosphate; Formamidopyrimidine nucleoside triphosphate; 2,5-Diaminopyrimidine nucleoside triphosphate; Molybdopterin; Dihydroneopterin phosphate; Neopterin; 7,8-Dihydromethanopterin; 2,5-Diamino-6-(5'-triphosphoryl-3',4'-trihydroxy-2'-oxopentyl)-amino-4-oxopyrimidine; Biopterin; THF-L-glutamate; 4-Amino-4-deoxychorismate; 4a-Hydroxytetrahydrobiopterin; 7-Cyano-7-carbaguanine; 7-Aminomethyl-7-carbaguanine; Molybdoenzyme molybdenum cofactor; Precursor Z; Tetrahydrosarcinapterin; Adenylated molybdopterin; Guanylyl molybdenum cofactor; 6-Carboxy-5,6,7,8-tetrahydropterin; 7-Carboxy-7-carbaguanine; L-threo-Tetrahydrobiopterin; 4-(beta-D-Ribofuranosyl)aniline 5'-phosphate; N-[(7,8-Dihydropterin-6-yl)methyl]-4-(beta-D-ribofuranosyl)aniline 5'-phosphate; 7,8-Dihydroneopterin 2'-phosphate; 7,8-Dihydroneopterin 2',3'-cyclic phosphate; 5,6,7,8-Tetrahydromonapterin; 7,8-Dihydromonapterin; 7,8-Dihydroxanthopterin; 7,8-Dihydromonapterin 3'-triphosphate; 4-(beta-D-Ribofuranosyl)phenol 5'-phosphate; (8S)-3',8-Cyclo-7,8-dihydroguanosine 5'-triphosphate; Cytidylyl molybdenum cofactor; Thio-molybdenum cofactor; 6-(1'-Hydroxy-2'-oxopropyl)-tetrahydropterin

Modules complete in this genome
- Tetrahydrofolate biosynthesis, GTP => THF (M00126)

Related pathways
- Purine metabolism; Benzoate degradation; Phenylalanine, tyrosine and tryptophan biosynthesis; One carbon pool by folate; Methane metabolism
